One subsystem of testTissueModel (opencobra/cobratoolbox), a genome-scale metabolic model of Homo sapiens: 15 reactions and 23 genes.

reaction | equation | compartment | EC | gene rule | PMID
GalNAc transferase, Golgi apparatus | protein-linked serine or threonine residue (O-glycosylation site) + UDP-N-acetyl-D-galactosamine -> Tn antigen + H+ + UDP | Golgi apparatus | 2.4.1.41 | (GALNT3) or (GALNT11) or (GALNT6) or (GALNT8) or (GALNT10) or (GALNT8) or (GALNT12) or (GALNT2) or (GALNT5) or (GALNT14) or (GALNT9) or (GALNT10) or (GALNT1) or (GALNT15) or (GALNT13) or (GALNT4) or (GALNT7) | -
Core 3 beta-GlcNAc-transferase, Golgi apparatus | Tn antigen + UDP-N-acetyl-D-glucosamine -> Core 3 + H+ + UDP | Golgi apparatus | 2.4.1.147 | B3GNT6 | -
Core 4 beta6-GalNAc-transferase, Golgi apparatus | Core 3 + UDP-N-acetyl-D-glucosamine -> Core 4 + H+ + UDP | Golgi apparatus | 2.4.1.148 | GCNT3 | -
Core 5 alpha-GalNAc-transferase, Golgi apparatus | Tn antigen + UDP-N-acetyl-D-galactosamine -> Core 5 + H+ + UDP | Golgi apparatus | - | - | -
Core 6 beta-GlcNAc-transferase A, Golgi apparatus | Tn antigen + UDP-N-acetyl-D-glucosamine -> Core 6 + H+ + UDP | Golgi apparatus | 2.4.1.102 | GCNT1 | -
N-acetylgalactosamine 4-beta-galactosyltransferase, Golgi apparatus | Core 6 + UDPgalactose -> F1alpha + H+ + UDP | Golgi apparatus | - | - | -
Core 7 alpha-GalNAc-transferase, Golgi apparatus | Tn antigen + UDP-N-acetyl-D-galactosamine -> Core 7 + H+ + UDP | Golgi apparatus | - | - | -
N-acetylgalactosamine 3-alpha-galactosyltransferase, Golgi apparatus | Tn antigen + UDPgalactose -> Core 8 + H+ + UDP | Golgi apparatus | - | - | -
N-acetylgalactosamine 3-beta-galactosyltransferase, Golgi apparatus | Tn antigen + UDPgalactose -> T antigen (core 1) + H+ + UDP | Golgi apparatus | 2.4.1.122 | C1GALT1 | -
alpha 1,4-N-acetylglucosaminyltransferase, Golgi apparatus | T antigen (core 1) + UDP-N-acetyl-D-glucosamine -> GlcNAc-alpha-1,4-Core 1 + H+ + UDP | Golgi apparatus | - | A4GNT | -
Core 2 acetylglucosaminyltransferase, Golgi apparatus | T antigen (core 1) + UDP-N-acetyl-D-glucosamine -> Core 2 + H+ + UDP | Golgi apparatus | 2.4.1.102 | (GCNT3) or (GCNT1) or (GCNT4) | -
alpha 1,4-N-acetylglucosaminyltransferase, Golgi apparatus | Core 2 + UDP-N-acetyl-D-glucosamine -> GlcNAc-alpha-1,4-Core 2 + H+ + UDP | Golgi apparatus | - | A4GNT | -
beta-galactoside alpha-2,3-sialyltransferase (T antigen) | T antigen (core 1) + CMP-N-acetylneuraminate -> CMP + H+ + sialyl-T antigen | Golgi apparatus | 2.4.99.4 | (ST3GAL1) or (ST3GAL1) | -
alpha-N-acetylgalactosaminide alpha-2,6-sialyltransferase | CMP-N-acetylneuraminate + sialyl-T antigen -> CMP + disialyl-T antigen + H+ | Golgi apparatus | 2.4.99.3 | ST6GALNAC1 | -
alpha-N-acetylgalactosaminide alpha-2,6-sialyltransferase | Tn antigen + CMP-N-acetylneuraminate -> CMP + H+ + sialyl-Tn antigen | Golgi apparatus | 2.4.99.3 | ST6GALNAC1 | -

Subsystem: O-Glycan Biosynthesis